AGORA2 Enterococcus faecalis T16: Valine, leucine, and isoleucine metabolism
Organism: Enterococcus faecalis T16
14 reactions and 7 genes.

- 2-methylbutanoyl-CoA(4-) + dihydrolipoamide ⇌ S-(2-Methylbutanoyl)-dihydrolipoamide + Coenzyme A in the cytosol. (S)-2-methylbutanoyl-CoA:enzyme N6-(dihydrolipoyl)lysine S-(2-methylbutanoyl)transferase (EC 2.3.1.168), encoded by UMG_RS11165.
- dihydrolipoamide + Isovaleryl-CoA ⇌ S-(2-Methylbutanoyl)-dihydrolipoamide + Coenzyme A in the cytosol. 3-methylbutanoyl-CoA:enzyme N6-(dihydrolipoyl)lysine (EC 2.3.1.168), encoded by UMG_RS11165.
- 2-Methyl-1-hydroxybutyl-TPP + lipoamide ⇌ S-(2-Methylbutanoyl)-dihydrolipoamide + Thiamine diphosphate in the cytosol. LPAMMBT2 (EC 1.2.4.4), encoded by UMG_RS11175 and UMG_RS11170.
- 3-methyl-2-oxobutanoate + proton + Thiamine diphosphate → 2-Methyl-1-hydroxypropyl-TPP + Carbon dioxide in the cytosol. Branched-chain alpha-keto acid dehydrogenase, E1 component, beta subunit (EC 1.2.4.4), encoded by UMG_RS11175 and UMG_RS11170.
- 2-Methyl-1-hydroxypropyl-TPP + lipoamide ⇌ S-(2-Methylpropanoyl)-dihydrolipoamide + Thiamine diphosphate in the cytosol. LPAMMPT (EC 1.2.4.4), encoded by UMG_RS11175 and UMG_RS11170.
- dihydrolipoamide + isobutyryl-CoA(4-) ⇌ S-(2-Methylpropanoyl)-dihydrolipoamide + Coenzyme A in the cytosol. 2-methylpropanoyl-coa[c]:enzyme N6-(dihydrolipoyl)lysine (EC 2.3.1.168), encoded by UMG_RS11165.
- 3-methyl-2-oxopentanoate + proton + Thiamine diphosphate → 2-Methyl-1-hydroxybutyl-TPP + Carbon dioxide in the cytosol. 3 methyl 2 oxopentanoate decarboxylase (EC 1.2.4.4), encoded by UMG_RS11170 and UMG_RS11175.
- 4-methyl-2-oxopentanoate + proton + Thiamine diphosphate → 3-Methyl-1-hydroxybutyl-TPP + Carbon dioxide in the cytosol. 4-methyl-2-oxopentanoate decarboxylase (EC 1.2.4.4), encoded by UMG_RS11170 and UMG_RS11175.
- 3-Methyl-1-hydroxybutyl-TPP + lipoamide ⇌ S-(3-Methylbutanoyl)-dihydrolipoamide + Thiamine diphosphate in the cytosol. LPAMMBT (EC 1.2.4.4), encoded by UMG_RS11175 and UMG_RS11170.
- proton + Pyruvate + Thiamine diphosphate → Carbon dioxide + Hydroxy ethyl Thiamin diphosphate in the cytosol. pyruvatethiamin diphosphate acetaldehydetransferase (EC 2.2.1.6), encoded by UMG_RS09240 or (UMG_RS09970 and UMG_RS09975).
- S-Acetyldihydrolipoamide + Thiamine diphosphate → Hydroxy ethyl Thiamin diphosphate + lipoamide in the cytosol. Lipoamide synthase (EC 1.2.4.1), encoded by UMG_RS09970 and UMG_RS09975.
- 2-Oxoglutarate + L-isoleucine ⇌ 3-methyl-2-oxopentanoate + L-glutamate in the cytosol. Isoleucine Transaminase (EC 2.6.1.42), encoded by 1158662.3.1671_18.peg.
- 2-Oxoglutarate + L-leucine ⇌ 4-methyl-2-oxopentanoate + L-glutamate in the cytosol. Leucine Transaminase (EC 2.6.1.42, 2.6.1.6, 2.6.1.67), encoded by 1158662.3.1671_18.peg.
- 2-Oxoglutarate + L-valine ⇌ 3-methyl-2-oxobutanoate + L-glutamate in the cytosol. Valine Transaminase (EC 2.6.1.42, 2.6.1.6), encoded by 1158662.3.1671_18.peg.

Genes: UMG_RS11165, UMG_RS11175, UMG_RS11170, UMG_RS09240, UMG_RS09970, UMG_RS09975, 1158662.3.1671_18.peg